coefficient_update (AzizBenA/iABA974_SoF1_GEM): Transport
Organism: an organism or community that the file does not name
107 reactions and 88 genes.
The model file names no subsystems; reactions are grouped by the subsystem or pathway that their identifiers have in BiGG, VMH, KEGG or MetaCyc, so a group may be only a fragment of its pathway.

- 2-Phosphoglycolate [extracellular space] + H+ [extracellular space] ⇌ 2-Phosphoglycolate [cytosol] + H+ [cytosol]. 2 Phosphoglycolate transport inout via proton symport, no gene assigned.
- 3 CMP [extracellular space] + H+ [extracellular space] → 3 CMP [cytosol] + H+ [cytosol]. 3  CMP transport in via proton symport, no gene assigned.
- 4-Hydroxy-benzyl alcohol [extracellular space] ⇌ 4-Hydroxy-benzyl alcohol [cytosol]. MNXR68734, no gene assigned.
- Trans 4 Hydroxy L proline [extracellular space] ⇌ Trans 4 Hydroxy L proline [cytosol]. Trans-4-Hydroxy-L-proline transport (transport mechanism unknown - evidence from biolog data), no gene assigned.
- N-Acetyl-D-glucosamine [extracellular space] + Phosphoenolpyruvate [cytosol] → N-Acetyl-D-glucosamine 6-phosphate [cytosol] + Pyruvate [cytosol]. N-Acetyl-D-glucosamine transport via PEP:Pyr PTS, encoded by AAFOLC_03625.
- D-Galactose [extracellular space] + Phosphoenolpyruvate [cytosol] ⇌ D-Galactose 6-phosphate [cytosol] + Pyruvate [cytosol]. Galactose transport via PTS, encoded by AAFOLC_03625.
- L-Alanine [extracellular space] + ATP [cytosol] + H2O [cytosol] → ADP [cytosol] + L-Alanine [cytosol] + H+ [cytosol] + Phosphate [cytosol]. L-alanine transport via ABC system, encoded by AAFOLC_05565 or AAFOLC_08165 or AAFOLC_11340 or (AAFOLC_11125 and AAFOLC_11135 and AAFOLC_11140 and AAFOLC_13235 and AAFOLC_22255).
- Arbutin 6-phosphate [extracellular space] ⇌ Arbutin 6-phosphate [cytosol]. ARBT6Pt, no gene assigned.
- Arbutin [extracellular space] + Phosphoenolpyruvate [cytosol] → Arbutin 6-phosphate [cytosol] + Pyruvate [cytosol]. Arbutin transport via PEPPyr PTS, encoded by AAFOLC_03625.
- L-Arabinose [extracellular space] + H+ [extracellular space] → L-Arabinose [cytosol] + H+ [cytosol]. L-arabinose transport via proton symport, encoded by AAFOLC_18785.
- L-Ascorbate [extracellular space] + Phosphoenolpyruvate [cytosol] → L-ascorbate-6-phosphate [cytosol] + Pyruvate [cytosol]. L-ascorbate transport via PEP:Pyr PTS, encoded by AAFOLC_03625.
- Arsenite [cytosol] ⇌ Arsenite [extracellular space]. Arsenite transport via diffusion (extracellular to cytoplasm), no gene assigned.
- L-Aspartate [extracellular space] + ATP [cytosol] + H2O [cytosol] → ADP [cytosol] + L-Aspartate [cytosol] + H+ [cytosol] + Phosphate [cytosol]. L-aspartate transport via ABC system (EC 3.6.3.21), encoded by AAFOLC_05565 or AAFOLC_08165 or AAFOLC_11340 or AAFOLC_13355 or (AAFOLC_08160 and AAFOLC_08170).
- ATP [cytosol] + Calcium [cytosol] + H2O [cytosol] → ADP [cytosol] + Calcium [extracellular space] + H+ [cytosol] + Phosphate [cytosol]. Calcium efflux  via ABC system (EC 3.6.3.8), encoded by AAFOLC_10735.
- 2 Ferrocytochrome c C42H53FeN8O6S2 [cytosol] + Hydrogen peroxide [periplasm] → 2 Ferricytochrome c C42H52FeN8O6S2 [cytosol] + 2 H2O [periplasm]. Cytochrome c peroxidase, encoded by AAFOLC_18100.
- ATP [cytosol] + Cadmium [cytosol] + H2O [cytosol] → ADP [cytosol] + Cadmium [extracellular space] + H+ [cytosol] + Phosphate [cytosol]. Cadmium transport out via ABC system (EC 3.6.3.3, 3.6.3.46), encoded by AAFOLC_00825.
- Cadmium [cytosol] + H+ [extracellular space] + Potassium [extracellular space] → Cadmium [extracellular space] + H+ [cytosol] + Potassium [cytosol]. Cadminum transport out via antiport, encoded by AAFOLC_10860.
- ATP [cytosol] + Choline [extracellular space] + H2O [cytosol] → ADP [cytosol] + Choline [cytosol] + H+ [cytosol] + Phosphate [cytosol]. Choline transport via ABC system, encoded by AAFOLC_16870.
- ATP [cytosol] + Choline sulfate [extracellular space] + H2O [cytosol] → ADP [cytosol] + Choline sulfate [cytosol] + H+ [cytosol] + Phosphate [cytosol]. Choline sulfate transport in via ABC system, encoded by AAFOLC_16870.
- CoA [extracellular space] ⇌ CoA [cytosol]. COAt, no gene assigned.
- ATP [cytosol] + Co2+ [extracellular space] + H2O [cytosol] → ADP [cytosol] + Co2+ [cytosol] + H+ [cytosol] + Phosphate [cytosol]. Cobalt transport via ABC system, encoded by AAFOLC_04395 or AAFOLC_17405.
- ATP [cytosol] + L-Carnitine [extracellular space] + H2O [cytosol] → ADP [cytosol] + L-Carnitine [cytosol] + H+ [cytosol] + Phosphate [cytosol]. L-carnitine transport via ABC system, encoded by AAFOLC_16870.
- Cytosine [extracellular space] + H+ [extracellular space] → Cytosine [cytosol] + H+ [cytosol]. Cytosine transport in via proton symport, no gene assigned.
- ATP [cytosol] + L-Cysteine [extracellular space] + H2O [cytosol] → ADP [cytosol] + L-Cysteine [cytosol] + H+ [cytosol] + Phosphate [cytosol]. L-cysteine transport via ABC system (EC 3.6.3.21), encoded by AAFOLC_05565 or AAFOLC_08160 or AAFOLC_08165 or AAFOLC_11340.
- Chloride [extracellular space] ⇌ Chloride [cytosol]. Major Facilitator(MFS) TCDB:2.A.1.14.6, encoded by AAFOLC_15160.
- D-Alanine [extracellular space] + H+ [extracellular space] → D-Alanine [cytosol] + H+ [cytosol]. D-alanine transport via proton symport, encoded by AAFOLC_21610.
- Dextrin [extracellular space] + H+ [extracellular space] → Dextrin [cytosol] + H+ [cytosol]. Dextrin transport in via proton symport, no gene assigned.
- ATP [cytosol] + Cys Gly [extracellular space] + H2O [cytosol] → ADP [cytosol] + Cys Gly [cytosol] + H+ [cytosol] + Phosphate [cytosol]. Dipeptide transport via ABC system  cgly, encoded by AAFOLC_10565.
- 5'-deoxyribose [cytosol] → 5'-deoxyribose [extracellular space]. 5-Deoxy-D-ribose transport by diffusion, no gene assigned.
- 1-deoxy-D-xylulose [extracellular space] ⇌ 1-deoxy-D-xylulose [periplasm]. 1-deoxy-d-xyluose transport, no gene assigned.
- ATP [cytosol] + Fe2+ [extracellular space] + H2O [cytosol] → ADP [cytosol] + Fe2+ [cytosol] + H+ [cytosol] + Phosphate [cytosol]. Iron (II) transport via ABC system, encoded by AAFOLC_14305 or AAFOLC_14315.
- ATP [cytosol] + Iron (Fe3+) [extracellular space] + H2O [cytosol] → ADP [cytosol] + Iron (Fe3+) [cytosol] + H+ [cytosol] + Phosphate [cytosol]. Iron (III) transport via ABC system (EC 3.6.3.30), encoded by AAFOLC_10775.
- Folate [extracellular space] + H+ [extracellular space] → Folate [cytosol] + H+ [cytosol]. Folate transport via proton simport, no gene assigned.
- Formate [extracellular space] + H+ [extracellular space] → Formate [cytosol] + H+ [cytosol]. Formate transport in via proton symport, encoded by AAFOLC_05845.
- D-Fructose [extracellular space] + Phosphoenolpyruvate [cytosol] → D-Fructose 1-phosphate [cytosol] + Pyruvate [cytosol]. D-fructose transport via PEP:Pyr PTS, encoded by AAFOLC_03625.
- Galactitol [extracellular space] + Phosphoenolpyruvate [cytosol] → Galactitol 1-phosphate [cytosol] + Pyruvate [cytosol]. Galactitol transport via PEP:Pyr PTS, encoded by AAFOLC_03625.
- D-Galacturonate [extracellular space] + H+ [extracellular space] → D-Galacturonate [cytosol] + H+ [cytosol]. D-galacturonate transport via proton symport, reversible, encoded by AAFOLC_22395.
- ATP [cytosol] + D-Galactose [extracellular space] + H2O [cytosol] → ADP [cytosol] + D-Galactose [cytosol] + H+ [cytosol] + Phosphate [cytosol]. D-galactose transport via ABC system (EC 3.6.3.17), encoded by AAFOLC_20365.
- D-Glucosamine [extracellular space] + Phosphoenolpyruvate [cytosol] → D-Glucosamine 6-phosphate [cytosol] + Pyruvate [cytosol]. D-glucosamine transport via PEP:Pyr PTS, encoded by AAFOLC_03625.
- D-Glucuronate [extracellular space] + H+ [extracellular space] → D-Glucuronate [cytosol] + H+ [cytosol]. D-glucuronate transport via proton symport, reversible, encoded by AAFOLC_22395.
- ATP [cytosol] + D-Glucose [extracellular space] + H2O [cytosol] → ADP [cytosol] + D-Glucose [cytosol] + H+ [cytosol] + Phosphate [cytosol]. D-glucose transport via ABC system (EC 3.6.3.17), encoded by AAFOLC_20365 or (AAFOLC_10475 and AAFOLC_18785) or (AAFOLC_18785 and AAFOLC_20350) or (AAFOLC_00275 and AAFOLC_00280 and AAFOLC_18795).
- D-Glucose [extracellular space] + Phosphoenolpyruvate [cytosol] → D-Glucose 6-phosphate [cytosol] + Pyruvate [cytosol]. D-glucose transport via PEP:Pyr PTS, encoded by AAFOLC_03625.
- ATP [cytosol] + L-Glutamine [extracellular space] + H2O [cytosol] → ADP [cytosol] + L-Glutamine [cytosol] + H+ [cytosol] + Phosphate [cytosol]. L-glutamine transport via ABC system (EC 3.6.3.21), encoded by AAFOLC_05565 or AAFOLC_08165 or AAFOLC_11340 or AAFOLC_20490 or (AAFOLC_05570 and AAFOLC_11340) or (AAFOLC_08170 and AAFOLC_11340).
- ATP [cytosol] + L-Glutamate [extracellular space] + H2O [cytosol] → ADP [cytosol] + L-Glutamate [cytosol] + H+ [cytosol] + Phosphate [cytosol]. L-glutamate transport via ABC system (EC 3.6.3.21), encoded by AAFOLC_05565 or AAFOLC_08160 or AAFOLC_08165 or AAFOLC_11340 or AAFOLC_13355 or (AAFOLC_08160 and AAFOLC_08170).
- ATP [cytosol] + Glycine betaine [extracellular space] + H2O [cytosol] → ADP [cytosol] + Glycine betaine [cytosol] + H+ [cytosol] + Phosphate [cytosol]. Glycine betaine transport via ABC system, encoded by AAFOLC_16870.
- ATP [cytosol] + Glycerol 3-phosphate [extracellular space] + H2O [cytosol] → ADP [cytosol] + Glycerol 3-phosphate [cytosol] + H+ [cytosol] + Phosphate [cytosol]. Sn-Glycerol 3-phosphate transport via ABC system (EC 3.6.3.20), encoded by (AAFOLC_10475 and AAFOLC_18795) or (AAFOLC_10485 and AAFOLC_18785).
- ATP [cytosol] + Glycine [periplasm] + H2O [cytosol] → ADP [cytosol] + Glycine [cytosol] + H+ [cytosol] + Phosphate [cytosol]. Glycine transport via ABC system, encoded by (AAFOLC_12985 and AAFOLC_12990 and AAFOLC_12995 and AAFOLC_13000) or (AAFOLC_05885 and AAFOLC_05895 and AAFOLC_05900 and AAFOLC_05910 and AAFOLC_11090).
- ATP [cytosol] + Reduced glutathione [extracellular space] + H2O [cytosol] → ADP [cytosol] + Reduced glutathione [cytosol] + H+ [cytosol] + Phosphate [cytosol]. Glutathione transport, encoded by AAFOLC_08160 or AAFOLC_17450.
- Hydrogen sulfide [cytosol] ⇌ Hydrogen sulfide [extracellular space]. H2s transport (diffusion), spontaneous (no gene).
- ATP [cytosol] + H2O [cytosol] + Bicarbonate [extracellular space] → ADP [cytosol] + H+ [cytosol] + Bicarbonate [cytosol] + Phosphate [cytosol]. Bicarbonate transport via ABC, encoded by AAFOLC_03065.
- ATP [cytosol] + H2O [cytosol] + Protoheme [extracellular space] → ADP [cytosol] + H+ [cytosol] + Protoheme [cytosol] + Phosphate [cytosol]. Heme transport via ABC system (EC 3.6.3.41), encoded by AAFOLC_09640.
- ATP [cytosol] + H2O [cytosol] + Hexanesulfonate [extracellular space] → ADP [cytosol] + H+ [cytosol] + Hexanesulfonate [cytosol] + Phosphate [cytosol]. Hexanesulfonate transport via ABC system, encoded by AAFOLC_07310 and AAFOLC_11255.
- ATP [cytosol] + H2O [cytosol] + L-Histidine [extracellular space] → ADP [cytosol] + H+ [cytosol] + L-Histidine [cytosol] + Phosphate [cytosol]. L-histidine transport via ABC system (EC 3.6.3.21), encoded by AAFOLC_05565 or AAFOLC_08165 or AAFOLC_11340.
- 4-Hydroxyphenylacetate [extracellular space] + H+ [extracellular space] → 4-Hydroxyphenylacetate [cytosol] + H+ [cytosol]. Ydroxyphenylacetate transport in via proton symporter, no gene assigned.
- ATP [cytosol] + H2O [cytosol] + L-Isoleucine [extracellular space] → ADP [cytosol] + H+ [cytosol] + L-Isoleucine [cytosol] + Phosphate [cytosol]. L-isoleucine transport via ABC system, encoded by AAFOLC_05565 or AAFOLC_08165 or AAFOLC_11340 or (AAFOLC_11125 and AAFOLC_11135 and AAFOLC_11140 and AAFOLC_13235 and AAFOLC_22255).
- H+ [extracellular space] + Myo-Inositol [extracellular space] → H+ [cytosol] + Myo-Inositol [cytosol]. Inositol transport in via proton symport, encoded by AAFOLC_10000.
- ATP [cytosol] + H2O [cytosol] + Potassium [extracellular space] → ADP [cytosol] + H+ [cytosol] + Potassium [cytosol] + Phosphate [cytosol]. Potassium ABC transporter (EC 3.6.3.10, 3.6.3.12), encoded by AAFOLC_19085 and AAFOLC_19090 and AAFOLC_19095.
- ATP [cytosol] + H2O [cytosol] + Lactose [extracellular space] → ADP [cytosol] + H+ [cytosol] + Lactose [cytosol] + Phosphate [cytosol]. Lactose transport via ABC system (import), encoded by AAFOLC_10475 and AAFOLC_18785.
- L-Cysteate [extracellular space] + ATP [cytosol] + H2O [cytosol] → L-Cysteate [cytosol] + ADP [cytosol] + H+ [cytosol] + Phosphate [cytosol]. Cysteate transport via ABC system, encoded by AAFOLC_07310 and AAFOLC_11255.
- ATP [cytosol] + H2O [cytosol] + L-Leucine [extracellular space] → ADP [cytosol] + H+ [cytosol] + L-Leucine [cytosol] + Phosphate [cytosol]. L-leucine transport via ABC system, encoded by AAFOLC_05565 or AAFOLC_08165 or AAFOLC_11340 or (AAFOLC_11125 and AAFOLC_11135 and AAFOLC_11140 and AAFOLC_13235 and AAFOLC_22255).
- L-Leucine [periplasm] + Sodium [periplasm] ⇌ L-Leucine [cytosol] + Sodium [cytosol]. L-leucine transport in via sodium symport, no gene assigned.
- ATP [cytosol] + H2O [cytosol] + Maltoheptaose [extracellular space] → ADP [cytosol] + H+ [cytosol] + Maltoheptaose [cytosol] + Phosphate [cytosol]. MALTHPabc, encoded by AAFOLC_00275 and AAFOLC_00280 and AAFOLC_18795.
- ATP [cytosol] + H2O [cytosol] + Maltohexaose [extracellular space] → ADP [cytosol] + H+ [cytosol] + Maltohexaose [cytosol] + Phosphate [cytosol]. Maltohexaose transport via ABC system, encoded by AAFOLC_20350 and AAFOLC_20365.
- ATP [cytosol] + H2O [cytosol] + Maltotriose [extracellular space] → ADP [cytosol] + H+ [cytosol] + Maltotriose [cytosol] + Phosphate [cytosol]. Maltotriose transport via ABC system (EC 3.6.3), encoded by AAFOLC_20365 or (AAFOLC_20350 and AAFOLC_20365).
- ATP [cytosol] + H2O [cytosol] + Maltose [extracellular space] → ADP [cytosol] + H+ [cytosol] + Maltose [cytosol] + Phosphate [cytosol]. Maltose transport via ABC system (EC 3.6.3.19), encoded by AAFOLC_20350 or AAFOLC_20365 or (AAFOLC_10475 and AAFOLC_18785) or (AAFOLC_18785 and AAFOLC_20350) or (AAFOLC_00275 and AAFOLC_00280 and AAFOLC_18795).
- Maltose [extracellular space] + Phosphoenolpyruvate [cytosol] → Maltose 6'-phosphate [cytosol] + Pyruvate [cytosol]. Maltose transport via PEP:Pyr PTS, encoded by AAFOLC_03625.
- D-Mannose [extracellular space] + Phosphoenolpyruvate [cytosol] → D-Mannose 6-phosphate [cytosol] + Pyruvate [cytosol]. D-mannose transport via PEP:Pyr PTS, encoded by AAFOLC_03625.
- ATP [cytosol] + H2O [cytosol] + Melibiose [extracellular space] → ADP [cytosol] + H+ [cytosol] + Melibiose [cytosol] + Phosphate [cytosol]. Melibiose transport via ABC system (import), encoded by AAFOLC_20365.
- ATP [cytosol] + H2O [cytosol] + D-Methionine [extracellular space] → ADP [cytosol] + H+ [cytosol] + D-Methionine [cytosol] + Phosphate [cytosol]. D-methionine transport via ABC system, encoded by AAFOLC_03900 or AAFOLC_05565.
- ATP [cytosol] + H2O [cytosol] + L methionine R oxide [extracellular space] → ADP [cytosol] + H+ [cytosol] + L methionine R oxide [cytosol] + Phosphate [cytosol]. L methionine R oxide transport via ABC system, encoded by AAFOLC_05565.
- ATP [cytosol] + H2O [cytosol] + L Methionine S oxide [extracellular space] → ADP [cytosol] + H+ [cytosol] + L Methionine S oxide [cytosol] + Phosphate [cytosol]. L methionine S oxide transport via ABC system, encoded by AAFOLC_05565.
- ATP [cytosol] + H2O [cytosol] + L-Methionine [extracellular space] → ADP [cytosol] + H+ [cytosol] + L-Methionine [cytosol] + Phosphate [cytosol]. L-methionine transport via ABC system, encoded by AAFOLC_03900 or AAFOLC_05565 or AAFOLC_08165 or AAFOLC_11340.
- D-Mannitol [extracellular space] + Phosphoenolpyruvate [cytosol] → D-Mannitol 1-phosphate [cytosol] + Pyruvate [cytosol]. Mannitol transport via PEP:Pyr PTS, encoded by AAFOLC_03625.
- ATP [cytosol] + H2O [cytosol] + Manganese [extracellular space] → ADP [cytosol] + H+ [cytosol] + Manganese [cytosol] + Phosphate [cytosol]. Manganese transport via ABC system (EC 3.6.3.35), encoded by AAFOLC_11000 or AAFOLC_11005 or AAFOLC_14405.
- H+ [extracellular space] + Manganese [extracellular space] → H+ [cytosol] + Manganese [cytosol]. Manganese transport in via proton symport, encoded by AAFOLC_04380.
- ATP [cytosol] + H2O [cytosol] + Methanesulfonate [extracellular space] → ADP [cytosol] + H+ [cytosol] + Methanesulfonate [cytosol] + Phosphate [cytosol]. Methanesulfonate transport via ABC system, encoded by AAFOLC_07310 and AAFOLC_11255.
- H+ [periplasm] + Ammonium [periplasm] → H+ [cytosol] + Ammonium [cytosol]. Ammonia ireversible transport (periplasm), encoded by AAFOLC_08485.
- Propanoyl phosphate [extracellular space] ⇌ Propanoyl phosphate [cytosol]. Propanoyl phosphate transport (transport mechanism unknown - evidence from biolog data), no gene assigned.
- ATP [cytosol] + H2O [cytosol] + L-Proline [extracellular space] → ADP [cytosol] + H+ [cytosol] + Phosphate [cytosol] + L-Proline [cytosol]. L-proline transport via ABC system, encoded by AAFOLC_05565 or AAFOLC_08165 or AAFOLC_11340 or AAFOLC_16870.
- ATP [cytosol] + H2O [cytosol] + Putrescine [extracellular space] → ADP [cytosol] + H+ [cytosol] + Phosphate [cytosol] + Putrescine [cytosol]. Putrescine transport via ABC system (EC 3.6.3.31), encoded by AAFOLC_02605 or AAFOLC_04185 or AAFOLC_07340 or AAFOLC_10280 or (AAFOLC_02605 and AAFOLC_10275) or (AAFOLC_02610 and AAFOLC_10280) or (AAFOLC_10270 and AAFOLC_10275 and AAFOLC_10280).
- Agmatine [periplasm] + Putrescine [cytosol] ⇌ Agmatine [cytosol] + Putrescine [periplasm]. Agmatine/putrescine antiporter (periplasm), no gene assigned.
- L-Rhamnose [extracellular space] ⇌ L-Rhamnose [cytosol]. L-Rhamnose transport (transport mechanism unknown - evidence from biolog data), no gene assigned.
- ATP [cytosol] + H2O [cytosol] + L-Rhamnose [extracellular space] → ADP [cytosol] + H+ [cytosol] + Phosphate [cytosol] + L-Rhamnose [cytosol]. L-rhamnose transport (ATP-dependent), encoded by AAFOLC_10560.
- ATP [cytosol] + H2O [cytosol] + L-Serine [periplasm] → ADP [cytosol] + H+ [cytosol] + Phosphate [cytosol] + L-Serine [cytosol]. L-serine transport via ABC system (periplasm), encoded by AAFOLC_05885 and AAFOLC_05895 and AAFOLC_05900 and AAFOLC_05910 and AAFOLC_11090.
- H+ [extracellular space] + Sulfate [extracellular space] → H+ [cytosol] + Sulfate [cytosol]. Sulfate transport in via proton symport, encoded by AAFOLC_04830 or AAFOLC_17025.
- ATP [cytosol] + H2O [cytosol] + Spermidine [extracellular space] → ADP [cytosol] + H+ [cytosol] + Phosphate [cytosol] + Spermidine [cytosol]. Spermidine transport via ABC system (EC 3.6.3.31), encoded by AAFOLC_02605 or AAFOLC_10280 or (AAFOLC_02605 and AAFOLC_10275) or (AAFOLC_10270 and AAFOLC_10275 and AAFOLC_10280).
- ATP [cytosol] + H2O [cytosol] + Sucrose [periplasm] → ADP [cytosol] + H+ [cytosol] + Phosphate [cytosol] + Sucrose [cytosol]. Sucrose ABC transporter (periplasm), encoded by AAFOLC_20350.
- Phosphoenolpyruvate [cytosol] + Sucrose [extracellular space] → Pyruvate [cytosol] + Sucrose 6-phosphate [cytosol]. Sucrose transport via PEP:Pyr PTS, encoded by AAFOLC_03625.
- ATP [cytosol] + H2O [cytosol] + Sulfate [extracellular space] → ADP [cytosol] + H+ [cytosol] + Phosphate [cytosol] + Sulfate [cytosol]. Sulfate transport via ABC system (EC 3.6.3.25), encoded by AAFOLC_07500 or AAFOLC_10775 or AAFOLC_18175 or (AAFOLC_18165 and AAFOLC_18170 and AAFOLC_18175).
- Sulfur [extracellular space] ⇌ Sulfur [cytosol]. Sulfur diffusion, spontaneous (no gene).
- D-tartrate [extracellular space] ⇌ D-tartrate [cytosol]. D-tartrate transport (transport mechanism unknown - evidence from biolog data), no gene assigned.
- ATP [cytosol] + H2O [cytosol] + Taurine [extracellular space] → ADP [cytosol] + H+ [cytosol] + Phosphate [cytosol] + Taurine [cytosol]. Taurine transport via ABC system (EC 3.6.3.36), encoded by AAFOLC_01820 or AAFOLC_10120 or AAFOLC_19670 or AAFOLC_19675 or (AAFOLC_07310 and AAFOLC_11255) or (AAFOLC_16870 and AAFOLC_17795).
- ATP [cytosol] + H2O [cytosol] + Trehalose [extracellular space] → ADP [cytosol] + H+ [cytosol] + Phosphate [cytosol] + Trehalose [cytosol]. Trehalose  transport via ABC system, encoded by AAFOLC_00275 and AAFOLC_00280 and AAFOLC_18795.
- Phosphoenolpyruvate [cytosol] + Trehalose [extracellular space] → Pyruvate [cytosol] + Alpha,alpha'-Trehalose 6-phosphate [cytosol]. Trehalose transport via PEP:Pyr PTS (EC 2.7.1.69), encoded by AAFOLC_03625.
- ATP [cytosol] + H2O [cytosol] + Thiosulfate [extracellular space] → ADP [cytosol] + H+ [cytosol] + Phosphate [cytosol] + Thiosulfate [cytosol]. Thiosulfate transport via ABC system (EC 3.6.3.25), encoded by AAFOLC_07500.
- ATP [cytosol] + H2O [cytosol] + L-Valine [extracellular space] → ADP [cytosol] + H+ [cytosol] + Phosphate [cytosol] + L-Valine [cytosol]. L-valine transport via ABC system, encoded by AAFOLC_05565 or AAFOLC_08165 or AAFOLC_11340 or (AAFOLC_11125 and AAFOLC_11135 and AAFOLC_11140 and AAFOLC_13235 and AAFOLC_22255).
- ATP [cytosol] + H2O [cytosol] + D-Xylose [extracellular space] → ADP [cytosol] + H+ [cytosol] + Phosphate [cytosol] + D-Xylose [cytosol]. D-xylose transport via ABC system, encoded by (AAFOLC_01870 and AAFOLC_01880) or (AAFOLC_10560 and AAFOLC_10565).
- H+ [extracellular space] + D-Xylose [extracellular space] → H+ [cytosol] + D-Xylose [cytosol]. D-xylose transport in via proton symport, encoded by AAFOLC_18785.
- H+ [extracellular space] + Potassium [extracellular space] + Zinc [cytosol] → H+ [cytosol] + Potassium [cytosol] + Zinc [extracellular space]. Zinc transport out via antiport, encoded by AAFOLC_10860.
- R Acetoin [extracellular space] + ATP [cytosol] + H2O [cytosol] → R Acetoin [cytosol] + ADP [cytosol] + H+ [cytosol] + Phosphate [cytosol]. Acetoin transport via ABC system, encoded by AAFOLC_02800.
- R Acetoin [cytosol] + ATP [cytosol] + H2O [cytosol] → R Acetoin [extracellular space] + ADP [cytosol] + H+ [cytosol] + Phosphate [cytosol]. Acetoin efflux  via ABC system, encoded by AAFOLC_02800.
- ATP [cytosol] + Copper [extracellular space] + H2O [cytosol] → ADP [cytosol] + Copper [cytosol] + H+ [cytosol] + Phosphate [cytosol]. Copper transport via ABC system (EC 3.6.3.4), encoded by AAFOLC_06590 or AAFOLC_21225.
- ATP [cytosol] + Copper [cytosol] + H2O [cytosol] → ADP [cytosol] + Copper [extracellular space] + H+ [cytosol] + Phosphate [cytosol]. Copper export via ATPase (EC 3.6.3.4), encoded by AAFOLC_06590 or AAFOLC_21225.
- ATP [cytosol] + H2O [cytosol] + Molybdate [extracellular space] → ADP [cytosol] + H+ [cytosol] + Molybdate [cytosol] + Phosphate [cytosol]. Molybdate transport via ABC system (EC 3.6.3.29), encoded by AAFOLC_09745.
- ATP [cytosol] + H2O [cytosol] + Molybdate [cytosol] → ADP [cytosol] + H+ [cytosol] + Molybdate [extracellular space] + Phosphate [cytosol]. T06232b (EC 3.6.3.29), no gene assigned.
- ATP [cytosol] + H2O [cytosol] + D-Ribose [extracellular space] → ADP [cytosol] + H+ [cytosol] + Phosphate [cytosol] + D-Ribose [cytosol]. D-ribose transport via ABC system (EC 3.6.3.17), encoded by AAFOLC_01870 or AAFOLC_01880 or (AAFOLC_01870 and AAFOLC_01875) or (AAFOLC_01870 and AAFOLC_01880) or (AAFOLC_10475 and AAFOLC_18785) or (AAFOLC_18785 and AAFOLC_20350) or (AAFOLC_00275 and AAFOLC_00280 and AAFOLC_18795) or (AAFOLC_01870 and AAFOLC_01880 and AAFOLC_01885).
- ATP [cytosol] + H2O [cytosol] + D-Ribose [cytosol] → ADP [cytosol] + H+ [cytosol] + Phosphate [cytosol] + D-Ribose [extracellular space]. D ribose transport out via ABC system, encoded by AAFOLC_01870 and AAFOLC_01880 and AAFOLC_01885.